One subsystem of 31753 (SBRG/Pseudomonas_putida_GEMs), a genome-scale metabolic model of an organism or community that the file does not name: 3 reactions and 4 genes.
The model file names no subsystems; reactions are grouped by the subsystem or pathway that their identifiers have in BiGG, VMH, KEGG or MetaCyc, so a group may be only a fragment of its pathway.

1. 4 hydroxyproline epimerase, EC 5.1.1.8
   Trans 4 Hydroxy L proline <=> Cis 4 Hydroxy D proline  (cytosol)
   Genes: prpA or 31800_00279

2. cis 4 hydroxy D proline oxidase
   Cis 4 Hydroxy D proline + 2 Ferricytochrome c => 1 pyrroline 4 hydroxy 2 carboxylate + 2 Ferrocytochrome c + H+  (cytosol)
   Genes: PP_1255

3. 1 Pyrroline 4 hydroxy 2 carboxylate aminohydrolase decyclizing, EC 3.5.4.22
   1 pyrroline 4 hydroxy 2 carboxylate + H2O + H+ => 2 5 Dioxopentanoate + Ammonium  (cytosol)
   Genes: PP_1257

Subsystem: Alternate Carbon and Nitrogen source, Hydroxy proline metabolism